2702.338 (emmamglass/Gardnerella_Pangenome): Methane metabolism
Organism: Gardnerella vaginalis
3 reactions and 3 genes.
The model file names no subsystems; reactions are grouped by the subsystem or pathway that their identifiers have in BiGG, VMH, KEGG or MetaCyc, so a group may be only a fragment of its pathway.
The model names genes by KEGG entries, such as emt:CPZ25_004365. These are probably homologs, not this organism's own genes.

1. 5,10-methylenetetrahydromethanopterin:glycine hydroxymethyltransferase, EC 2.1.2.-, 2.1.2.1
   H4MPT + L-Serine ⇌ 5,10-Methylenetetrahydromethanopterin + H2O + Glycine  (cytosol)
   Genes: emt:CPZ25_004365

2. Fructose-Bisphosphate Aldolase, Putative, EC 4.1.2.13
   Glyceraldehyde3-phosphate + Glycerone-phosphate ⇌ D-fructose-1,6-bisphosphate  (cytosol)
   Genes: gva:HMPREF0424_0114

3. carbon-monoxide,water:ferredoxin oxidoreductase, EC 1.2.7.4
   Reducedferredoxin + CO2 + 3 H+ ⇌ CO + Oxidizedferredoxin + H2O  (cytosol)
   Genes: cthm:CFE_0172

Genes: emt:CPZ25_004365, gva:HMPREF0424_0114, cthm:CFE_0172